NAD metabolism in Prevotella denticola F0289
Subsystem of AGORA2 Prevotella denticola F0289, a genome-scale metabolic model of Prevotella denticola F0289, version 2.01. It holds 19 reactions and 18 genes.
Reactions are grouped by the subsystem they have in other AGORA2 strains.

reaction | equation | compartment | EC | gene rule | PMID
ASPO1: L-aspartate oxidase | L-aspartate + H2O + O2 → Hydrogen peroxide + Ammonium + Oxaloacetate | cytoplasm | 1.4.3.16 | g.3366.peg.1758 | -
ASPO6: L-aspartate oxidase | L-aspartate + O2 → Hydrogen peroxide + H+ + Iminoaspartate | cytoplasm | 1.4.3.16 | 767031.3.209.peg | -
QULNS: quinolinate synthase | Dihydroxyacetone phosphate + Iminoaspartate → 2 H2O + phosphate + quinolinate(2-) | cytoplasm | 4.1.99.- | 767031.3.210.peg | -
NNDPR: Nicotinate-Nucleotide Diphosphorylase (Carboxylating) | 2 H+ + 5-Phospho-alpha-D-ribose 1-diphosphate + quinolinate(2-) → CO2 + Nicotinate D-ribonucleotide + Diphosphate | cytoplasm | 2.4.2.19 | 767031.3.211.peg | -
NNATr: Nicotinate-Nucleotide Adenylyltransferase | ATP + H+ + Nicotinate D-ribonucleotide → Deamino-NAD+ + Diphosphate | cytoplasm | 2.7.7.1, 2.7.7.18 | 767031.3.844.peg | -
NADS1: NAD synthase (nh3) | ATP + Deamino-NAD+ + Ammonium → AMP + H+ + NAD+ + Diphosphate | cytoplasm | 6.3.1.5, 6.3.5.1 | 767031.3.1258.peg | -
NADS2: NAD Synthase (Glutamine-Hydrolysing) | ATP + Deamino-NAD+ + L-glutamine + H2O → AMP + L-glutamate + H+ + NAD+ + Diphosphate | cytoplasm | 6.3.5.1 | g.3366.peg.236 | -
NNDMBRT: Nicotinate-nucleotide dimethylbenzimidazole phosphoribosyltransferase | 5,6-Dimethylbenzimidazole + Nicotinate D-ribonucleotide → N1-(5-Phospho-alpha-D-ribosyl)-5,6-dimethylbenzimidazole + H+ + Nicotinate | cytoplasm | 2.4.2.21 | - | -
NAPRT: NAPRTase | H+ + Nicotinate + 5-Phospho-alpha-D-ribose 1-diphosphate → Nicotinate D-ribonucleotide + Diphosphate | cytoplasm | 2.4.2.11 | g.3366.peg.558 | -
NT5C: Nicotinate D-Ribonucleotide Phosphohydrolase | H2O + Nicotinate D-ribonucleotide → Nicotinate D-ribonucleoside + phosphate | cytoplasm | 3.1.3.-, 3.1.3.5 | g.3366.peg.1180 or g.3366.peg.80 or g.3366.peg.1382 | -
NICRNS: Nicotinate D-Ribonucleoside Kinase | ATP + Nicotinate D-ribonucleoside → ADP + H+ + Nicotinate D-ribonucleotide | cytoplasm | 2.7.1.173 | - | -
NP1_r: nucleotide phosphatase | H+ + Nicotinate + alpha-D-Ribose 1-phosphate ⇌ Nicotinate D-ribonucleoside + phosphate | cytoplasm | 2.4.2.1 | g.3366.peg.364 or g.3366.peg.449 | -
ASPO7: L-aspartate oxidase | L-aspartate + FMN → Reduced FMN + H+ + Iminoaspartate | cytoplasm | 1.4.3.16 | 767031.3.peg.209 | -
NADK: NAD Kinase | ATP + NAD+ → ADP + H+ + NADP+ | cytoplasm | 2.7.1.23 | g.3366.peg.2054 | -
NADK2: NAD kinase (dTTP) | dTTP + NAD+ → dTDP + H+ + NADP+ | cytoplasm | 2.7.1.23 | g.3366.peg.2054 | -
NMNAT: nicotinamide-nucleotide adenylyltransferase | ATP + H+ + NMN → NAD+ + Diphosphate | cytoplasm | 2.7.7.1, 2.7.7.18 | g.3366.peg.2492 | -
NMNPH: NMN phosphatase | ADP + H+ + NMN → ATP + N-Ribosylnicotinamide | cytoplasm | 3.1.3.2 | g.3366.peg.1701 | -
PNP: Purine-Nucleoside Phosphorylase | phosphate + N-Ribosylnicotinamide ⇌ H+ + Nicotinamide + alpha-D-Ribose 1-phosphate | cytoplasm | 2.4.2.-, 2.4.2.1 | g.3366.peg.449 or g.3366.peg.364 | -
NNAM: nicotinamidase | H2O + Nicotinamide → Nicotinate + Ammonium | cytoplasm | 3.5.1.19 | g.3366.peg.262 | -